One subsystem of SRR9220399.asm1 (Gibbons-Lab/2021_microbiome_course_data), a genome-scale metabolic model of an organism or community that the file does not name: 3 reactions and 10 genes.
The model file names no subsystems; reactions are grouped by the subsystem or pathway that their identifiers have in BiGG, VMH, KEGG or MetaCyc, so a group may be only a fragment of its pathway.

reaction | equation | compartment | EC | gene rule | PMID
Alcohol dehydrogenase  glycerol  NADP | D-Glyceraldehyde + H+ + NADPH ⇌ Glycerol + NADP+ | cytosol | 1.1.1.2, 1.1.1.21, 1.1.1.372, 1.1.1.72 | k141_182_73 or k141_18_26 or k141_245_26 or k141_24_31 or k141_69_162 or k141_69_78 | -
Dihydroxyacetone kinase | ATP + Dihydroxyacetone → ADP + Dihydroxyacetone phosphate + H+ | cytosol | 2.7.1.29 | k141_147_5 or k141_214_4 | -
D-Glyceraldehyde dehydrogenase | D-Glyceraldehyde + H2O + NAD+ → (R)-Glycerate + 2 H+ + NADH | cytosol | 1.2.1.3 | k141_184_16 or k141_24_30 | -

Subsystem: Glycerolipid metabolism